genericHuman2 (SysBioChalmers/LiverCellMetabolismSimulation): Keratan sulfate biosynthesis
Organism: Homo sapiens
59 reactions and 22 genes.

1. HMR_7335, EC 2.4.99.6
   CMP-N-acetylneuraminate + l2fn2m2masn => CMP + keratan sulfate I biosynthesis, precursor 1  (Golgi apparatus)
   Genes: ST3GAL4 or ST3GAL3

2. HMR_7336
   keratan sulfate I biosynthesis, precursor 1 + UDP-N-acetylglucosamine => keratan sulfate I biosynthesis, precursor 2 + UDP  (Golgi apparatus)
   Genes: B3GNT7 or B3GNT2 or B4GAT1 or QTGAL or B3GNT4 or B3GNT8 or B3GNT3

3. HMR_7337
   keratan sulfate I biosynthesis, precursor 2 + UDP-galactose => keratan sulfate I biosynthesis, precursor 3 + UDP  (Golgi apparatus)
   Genes: B4GALT1 or B4GALT2 or B4GALT5 or B4GALT3

4. HMR_7338
   keratan sulfate I biosynthesis, precursor 3 + UDP-N-acetylglucosamine => keratan sulfate I biosynthesis, precursor 4 + UDP  (Golgi apparatus)
   Genes: B3GNT7 or B3GNT2 or B4GAT1 or QTGAL or B3GNT4 or B3GNT8 or B3GNT3

5. HMR_7339, EC 2.8.2.-
   keratan sulfate I biosynthesis, precursor 4 + PAPS => keratan sulfate I biosynthesis, precursor 5 + PAP  (Golgi apparatus)
   Genes: CHST5 or CHST4 or CHST2 or CHST6

6. HMR_7340
   keratan sulfate I biosynthesis, precursor 5 + UDP-galactose => keratan sulfate I biosynthesis, precursor 6 + UDP  (Golgi apparatus)
   Genes: B4GALT1 or B4GALT2 or B4GALT5 or B4GALT3

7. HMR_7341
   keratan sulfate I biosynthesis, precursor 6 + UDP-N-acetylglucosamine => keratan sulfate I biosynthesis, precursor 7 + UDP  (Golgi apparatus)
   Genes: B3GNT7 or B3GNT2 or B4GAT1 or QTGAL or B3GNT4 or B3GNT8 or B3GNT3

8. HMR_7342, EC 2.8.2.-
   keratan sulfate I biosynthesis, precursor 7 + PAPS => keratan sulfate I biosynthesis, precursor 8 + PAP  (Golgi apparatus)
   Genes: CHST5 or CHST4 or CHST2 or CHST6

9. HMR_7343
   keratan sulfate I biosynthesis, precursor 8 + UDP-galactose => keratan sulfate I biosynthesis, precursor 9 + UDP  (Golgi apparatus)
   Genes: B4GALT1 or B4GALT2 or B4GALT5 or B4GALT3

10. HMR_7344
   keratan sulfate I biosynthesis, precursor 9 + UDP-N-acetylglucosamine => keratan sulfate I biosynthesis, precursor 10 + UDP  (Golgi apparatus)
   Genes: B3GNT7 or B3GNT2 or B4GAT1 or QTGAL or B3GNT4 or B3GNT8 or B3GNT3

11. HMR_7345, EC 2.8.2.-
   keratan sulfate I biosynthesis, precursor 10 + PAPS => keratan sulfate I biosynthesis, precursor 11 + PAP  (Golgi apparatus)
   Genes: CHST5 or CHST4 or CHST2 or CHST6

12. HMR_7346
   keratan sulfate I biosynthesis, precursor 11 + UDP-galactose => keratan sulfate I biosynthesis, precursor 12 + UDP  (Golgi apparatus)
   Genes: B4GALT1 or B4GALT2 or B4GALT5 or B4GALT3

13. HMR_7347
   keratan sulfate I biosynthesis, precursor 12 + UDP-N-acetylglucosamine => keratan sulfate I biosynthesis, precursor 13 + UDP  (Golgi apparatus)
   Genes: B3GNT7 or B3GNT2 or B4GAT1 or QTGAL or B3GNT4 or B3GNT8 or B3GNT3

14. HMR_7348, EC 2.8.2.-
   keratan sulfate I biosynthesis, precursor 13 + PAPS => keratan sulfate I biosynthesis, precursor 14 + PAP  (Golgi apparatus)
   Genes: CHST5 or CHST4 or CHST2 or CHST6

15. HMR_7349
   keratan sulfate I biosynthesis, precursor 14 + UDP-galactose => keratan sulfate I biosynthesis, precursor 15 + UDP  (Golgi apparatus)
   Genes: B4GALT1 or B4GALT2 or B4GALT5 or B4GALT3

16. HMR_7350
   keratan sulfate I biosynthesis, precursor 15 + UDP-N-acetylglucosamine => keratan sulfate I biosynthesis, precursor 16 + UDP  (Golgi apparatus)
   Genes: B3GNT7 or B3GNT2 or B4GAT1 or QTGAL or B3GNT4 or B3GNT8 or B3GNT3

17. HMR_7351, EC 2.8.2.-
   keratan sulfate I biosynthesis, precursor 16 + PAPS => keratan sulfate I biosynthesis, precursor 17 + PAP  (Golgi apparatus)
   Genes: CHST5 or CHST4 or CHST2 or CHST6

18. HMR_7352
   keratan sulfate I biosynthesis, precursor 17 + UDP-galactose => keratan sulfate I biosynthesis, precursor 18 + UDP  (Golgi apparatus)
   Genes: B4GALT1 or B4GALT2 or B4GALT5 or B4GALT3

19. HMR_7353
   keratan sulfate I biosynthesis, precursor 18 + UDP-N-acetylglucosamine => keratan sulfate I biosynthesis, precursor 19 + UDP  (Golgi apparatus)
   Genes: B3GNT7 or B3GNT2 or B4GAT1 or QTGAL or B3GNT4 or B3GNT8 or B3GNT3

20. HMR_7354, EC 2.8.2.-
   keratan sulfate I biosynthesis, precursor 19 + PAPS => keratan sulfate I biosynthesis, precursor 20 + PAP  (Golgi apparatus)
   Genes: CHST5 or CHST4 or CHST2 or CHST6

21. HMR_7355
   keratan sulfate I biosynthesis, precursor 20 + UDP-galactose => keratan sulfate I biosynthesis, precursor 21 + UDP  (Golgi apparatus)
   Genes: B4GALT1 or B4GALT2 or B4GALT5 or B4GALT3

22. HMR_7356
   keratan sulfate I biosynthesis, precursor 21 + UDP-N-acetylglucosamine => keratan sulfate I biosynthesis, precursor 22 + UDP  (Golgi apparatus)
   Genes: B3GNT7 or B3GNT2 or B4GAT1 or QTGAL or B3GNT4 or B3GNT8 or B3GNT3

23. HMR_7357, EC 2.8.2.-
   keratan sulfate I biosynthesis, precursor 22 + PAPS => keratan sulfate I biosynthesis, precursor 23 + PAP  (Golgi apparatus)
   Genes: CHST5 or CHST4 or CHST2 or CHST6

24. HMR_7358
   keratan sulfate I biosynthesis, precursor 23 + UDP-galactose => keratan sulfate I biosynthesis, precursor 24 + UDP  (Golgi apparatus)
   Genes: B4GALT1 or B4GALT2 or B4GALT5 or B4GALT3

25. HMR_7359
   keratan sulfate I biosynthesis, precursor 24 + UDP-N-acetylglucosamine => keratan sulfate I biosynthesis, precursor 25 + UDP  (Golgi apparatus)
   Genes: B3GNT7 or B3GNT2 or B4GAT1 or QTGAL or B3GNT4 or B3GNT8 or B3GNT3

26. HMR_7360, EC 2.8.2.-
   keratan sulfate I biosynthesis, precursor 25 + PAPS => keratan sulfate I biosynthesis, precursor 26 + PAP  (Golgi apparatus)
   Genes: CHST5 or CHST4 or CHST2 or CHST6

27. HMR_7361
   keratan sulfate I biosynthesis, precursor 26 + UDP-galactose => keratan sulfate I biosynthesis, precursor 27 + UDP  (Golgi apparatus)
   Genes: B4GALT1 or B4GALT2 or B4GALT5 or B4GALT3

28. HMR_7362
   keratan sulfate I biosynthesis, precursor 27 + UDP-N-acetylglucosamine => keratan sulfate I biosynthesis, precursor 28 + UDP  (Golgi apparatus)
   Genes: B3GNT7 or B3GNT2 or B4GAT1 or QTGAL or B3GNT4 or B3GNT8 or B3GNT3

29. HMR_7363, EC 2.8.2.-
   keratan sulfate I biosynthesis, precursor 28 + PAPS => keratan sulfate I biosynthesis, precursor 29 + PAP  (Golgi apparatus)
   Genes: CHST5 or CHST4 or CHST2 or CHST6

30. HMR_7364
   keratan sulfate I biosynthesis, precursor 29 + UDP-galactose => keratan sulfate I biosynthesis, precursor 30 + UDP  (Golgi apparatus)
   Genes: B4GALT1 or B4GALT2 or B4GALT5 or B4GALT3

31. HMR_7365
   keratan sulfate I biosynthesis, precursor 30 + UDP-N-acetylglucosamine => keratan sulfate I biosynthesis, precursor 31 + UDP  (Golgi apparatus)
   Genes: B3GNT7 or B3GNT2 or B4GAT1 or QTGAL or B3GNT4 or B3GNT8 or B3GNT3

32. HMR_7366, EC 2.8.2.-
   keratan sulfate I biosynthesis, precursor 31 + PAPS => keratan sulfate I biosynthesis, precursor 32 + PAP  (Golgi apparatus)
   Genes: CHST5 or CHST4 or CHST2 or CHST6

33. HMR_7367
   keratan sulfate I biosynthesis, precursor 32 + UDP-galactose => keratan sulfate I biosynthesis, precursor 33 + UDP  (Golgi apparatus)
   Genes: B4GALT1 or B4GALT2 or B4GALT5 or B4GALT3

34. HMR_7368
   keratan sulfate I biosynthesis, precursor 33 + UDP-N-acetylglucosamine => keratan sulfate I biosynthesis, precursor 34 + UDP  (Golgi apparatus)
   Genes: B3GNT7 or B3GNT2 or B4GAT1 or QTGAL or B3GNT4 or B3GNT8 or B3GNT3

35. HMR_7369, EC 2.8.2.-
   keratan sulfate I biosynthesis, precursor 34 + PAPS => keratan sulfate I biosynthesis, precursor 35 + PAP  (Golgi apparatus)
   Genes: CHST5 or CHST4 or CHST2 or CHST6

36. HMR_7370
   keratan sulfate I biosynthesis, precursor 35 + UDP-galactose => keratan sulfate I biosynthesis, precursor 36 + UDP  (Golgi apparatus)
   Genes: B4GALT1 or B4GALT2 or B4GALT5 or B4GALT3

37. HMR_7371, EC 2.8.2.17, 2.8.2.21
   keratan sulfate I biosynthesis, precursor 36 + PAPS => keratan sulfate I + PAP  (Golgi apparatus)
   Genes: CHST3 or CHST7 or CHST1

38. HMR_7442, EC 2.4.99.4
   CMP-N-acetylneuraminate + core 2 => CMP + keratan sulfate II biosynthesis, precursor 1  (Golgi apparatus)
   Genes: ST3GAL1 or ST3GAL4 or ST3GAL2

39. HMR_7443
   keratan sulfate II biosynthesis, precursor 1 + UDP-galactose => keratan sulfate II biosynthesis, precursor 2 + UDP  (Golgi apparatus)
   Genes: B4GALT1 or B4GALT2 or B4GALT5 or B4GALT3

40. HMR_7444
   keratan sulfate II biosynthesis, precursor 2 + UDP-N-acetylglucosamine => keratan sulfate II biosynthesis, precursor 3 + UDP  (Golgi apparatus)
   Genes: B3GNT7 or B3GNT2 or B4GAT1 or QTGAL or B3GNT4 or B3GNT8 or B3GNT3

41. HMR_7445
   keratan sulfate II biosynthesis, precursor 3 + UDP-galactose => keratan sulfate II biosynthesis, precursor 4 + UDP  (Golgi apparatus)
   Genes: B4GALT1 or B4GALT2 or B4GALT5 or B4GALT3

42. HMR_7446
   keratan sulfate II biosynthesis, precursor 4 + UDP-N-acetylglucosamine => keratan sulfate II biosynthesis, precursor 5 + UDP  (Golgi apparatus)
   Genes: B3GNT7 or B3GNT2 or B4GAT1 or QTGAL or B3GNT4 or B3GNT8 or B3GNT3

43. HMR_7447, EC 2.8.2.-
   keratan sulfate II biosynthesis, precursor 5 + PAPS => keratan sulfate II biosynthesis, precursor 6 + PAP  (Golgi apparatus)
   Genes: CHST5 or CHST4 or CHST2 or CHST6

44. HMR_7448
   keratan sulfate II biosynthesis, precursor 6 + UDP-galactose => keratan sulfate II biosynthesis, precursor 7 + UDP  (Golgi apparatus)
   Genes: B4GALT1 or B4GALT2 or B4GALT5 or B4GALT3

45. HMR_7449
   keratan sulfate II biosynthesis, precursor 7 + UDP-N-acetylglucosamine => keratan sulfate II biosynthesis, precursor 8 + UDP  (Golgi apparatus)
   Genes: B3GNT7 or B3GNT2 or B4GAT1 or QTGAL or B3GNT4 or B3GNT8 or B3GNT3

46. HMR_7450, EC 2.8.2.-
   keratan sulfate II biosynthesis, precursor 8 + PAPS => keratan sulfate II biosynthesis, precursor 9 + PAP  (Golgi apparatus)
   Genes: CHST5 or CHST4 or CHST2 or CHST6

47. HMR_7451
   keratan sulfate II biosynthesis, precursor 9 + UDP-galactose => keratan sulfate II biosynthesis, precursor 10 + UDP  (Golgi apparatus)
   Genes: B4GALT1 or B4GALT2 or B4GALT5 or B4GALT3

48. HMR_7452, EC 2.8.2.17, 2.8.2.21
   keratan sulfate II biosynthesis, precursor 10 + PAPS => keratan sulfate II (core 2-linked) + PAP  (Golgi apparatus)
   Genes: CHST3 or CHST7 or CHST1

49. HMR_7471
   core 4 + 2 UDP-galactose => keratan sulfate II (core 4-linked), biosynthesis, precursor 1 + 2 UDP  (Golgi apparatus)
   Genes: B4GALT1 or B4GALT2 or B4GALT5 or B4GALT3

50. HMR_7472, EC 2.4.99.4
   CMP-N-acetylneuraminate + keratan sulfate II (core 4-linked), biosynthesis, precursor 1 => CMP + keratan sulfate II (core 4-linked), biosynthesis, precursor 2  (Golgi apparatus)
   Genes: ST3GAL1 or ST3GAL4 or ST3GAL2

51. HMR_7473
   keratan sulfate II (core 4-linked), biosynthesis, precursor 2 + UDP-N-acetylglucosamine => keratan sulfate II (core 4-linked), biosynthesis, precursor 3 + UDP  (Golgi apparatus)
   Genes: B3GNT7 or B3GNT2 or B4GAT1 or QTGAL or B3GNT4 or B3GNT8 or B3GNT3

52. HMR_7474
   keratan sulfate II (core 4-linked), biosynthesis, precursor 3 + UDP-galactose => keratan sulfate II (core 4-linked), biosynthesis, precursor 4 + UDP  (Golgi apparatus)
   Genes: B4GALT1 or B4GALT2 or B4GALT5 or B4GALT3

53. HMR_7475
   keratan sulfate II (core 4-linked), biosynthesis, precursor 4 + UDP-N-acetylglucosamine => keratan sulfate II (core 4-linked), biosynthesis, precursor 5 + UDP  (Golgi apparatus)
   Genes: B3GNT7 or B3GNT2 or B4GAT1 or QTGAL or B3GNT4 or B3GNT8 or B3GNT3

54. HMR_7476, EC 2.8.2.-
   keratan sulfate II (core 4-linked), biosynthesis, precursor 5 + PAPS => keratan sulfate II (core 4-linked), biosynthesis, precursor 6 + PAP  (Golgi apparatus)
   Genes: CHST5 or CHST4 or CHST2 or CHST6

55. HMR_7477
   keratan sulfate II (core 4-linked), biosynthesis, precursor 6 + UDP-galactose => keratan sulfate II (core 4-linked), biosynthesis, precursor 7 + UDP  (Golgi apparatus)
   Genes: B4GALT1 or B4GALT2 or B4GALT5 or B4GALT3

56. HMR_7478
   keratan sulfate II (core 4-linked), biosynthesis, precursor 7 + UDP-N-acetylglucosamine => keratan sulfate II (core 4-linked), biosynthesis, precursor 8 + UDP  (Golgi apparatus)
   Genes: B3GNT7 or B3GNT2 or B4GAT1 or QTGAL or B3GNT4 or B3GNT8 or B3GNT3

57. HMR_7479, EC 2.8.2.-
   keratan sulfate II (core 4-linked), biosynthesis, precursor 8 + PAPS => keratan sulfate II (core 4-linked), biosynthesis, precursor 9 + PAP  (Golgi apparatus)
   Genes: CHST5 or CHST4 or CHST2 or CHST6

58. HMR_7480
   keratan sulfate II (core 4-linked), biosynthesis, precursor 9 + UDP-galactose => keratan sulfate II (core 4-linked), biosynthesis, precursor 10 + UDP  (Golgi apparatus)
   Genes: B4GALT1 or B4GALT2 or B4GALT5 or B4GALT3

59. HMR_7481, EC 2.8.2.17, 2.8.2.21
   keratan sulfate II (core 4-linked), biosynthesis, precursor 10 + PAPS => keratan sulfate II (core 4-linked) + PAP  (Golgi apparatus)
   Genes: CHST3 or CHST7 or CHST1